One subsystem of Mycoplasmatales_NWS_MAG_00008__testmultiplegenomes_RAST_fbamodel_SEED_model (TheMEMOLab/SalmonMicrobialGenomeAtlas_SMGA), a genome-scale metabolic model of an organism or community that the file does not name: 10 reactions and 2 genes.
The model file names no subsystems; reactions are grouped by the subsystem or pathway that their identifiers have in BiGG, VMH, KEGG or MetaCyc, so a group may be only a fragment of its pathway.

1. isopentenyl diphosphate NAD plus oxidoreductase, EC 1.17.1.2
   H+ + NADH + 1-Hydroxy-2-methyl-2-butenyl 4-diphosphate => Isopentenyldiphosphate + NAD + H2O  (cytosol_0)
   Genes: unknown gene

2. 2E 6E farnesyl diphosphate isopentenyl diphosphate cistransferase adding 8 isopentenyl units, EC 2.5.1.31
   7 Isopentenyldiphosphate + trans,trans,cis-Geranylgeranyl diphosphate => 7 H+ + 7 PPi + Bactoprenyl diphosphate  (cytosol_0)
   Genes: unknown gene

3. (2E,6E)-farnesyl-diphosphate:isopentenyl-diphosphate farnesyltranstransferase (adding 4 isopentenyl units), EC 2.5.1.30
   Farnesyldiphosphate + 4 Isopentenyldiphosphate => 4 PPi + all-trans-Heptaprenyl diphosphate + 4 H+  (cytosol_0)
   Genes: unknown gene

4. Dimethylallyl-diphosphate:isopentenyl-diphosphate, EC 2.5.1.1
   Isopentenyldiphosphate + DMAPP => PPi + H+ + Geranyldiphosphate  (cytosol_0)
   Genes: unknown gene

5. Geranyl-diphosphate:isopentenyl-diphosphate geranyltrans-transferase, EC 2.5.1.10
   Isopentenyldiphosphate + Geranyldiphosphate => Farnesyldiphosphate + PPi + H+  (cytosol_0)
   Genes: unknown gene

6. 1-Deoxy-D-xylulose-5-phosphate isomeroreductase, EC 1.1.1.267
   1-deoxy-D-xylulose5-phosphate + H+ + NADPH => NADP + 2-C-methyl-D-erythritol4-phosphate  (cytosol_0)
   Genes: unknown gene

7. CTP: 2-C-Methyl-D-erythritol 4-phosphate cytidylyltransferase, EC 2.7.7.60
   2-C-methyl-D-erythritol4-phosphate + CTP => 4--cytidine5-diphospho-2-C-methyl-D-erythritol + PPi  (cytosol_0)
   Genes: unknown gene

8. ATP 4 Cytidine 5 diphospho 2 C methyl D erythritol 2 phosphotransferase, EC 2.7.1.148
   ATP + 4--cytidine5-diphospho-2-C-methyl-D-erythritol => ADP + H+ + 2-phospho-4--cytidine5-diphospho-2-C-methyl-D-erythritol  (cytosol_0)
   Genes: Mycoplasmatales_NWS_MAG_00008__testmultiplegenomes.RAST.CDS.173

9. 2 Phospho 4 cytidine 5 diphospho 2 C methyl D erythritol CMP lyase cyclizing, EC 4.6.1.12
   2-phospho-4--cytidine5-diphospho-2-C-methyl-D-erythritol <=> CMP + 2-C-methyl-D-erythritol2-4-cyclodiphosphate  (cytosol_0)
   Genes: Mycoplasmatales_NWS_MAG_00008__testmultiplegenomes.RAST.CDS.795

10. dimethyallyl diphosphate:NADP+ oxidoreductase, EC 1.17.1.2
   1-Hydroxy-2-methyl-2-butenyl 4-diphosphate + H+ + NADPH => H2O + NADP + DMAPP  (cytosol_0)
   Genes: unknown gene

Subsystem: Terpenoid backbone biosynthesis